Central Metabolism in an organism or community that the file does not name
Subsystem of SRR9206320.asm1 (Gibbons-Lab/2021_microbiome_course_data), a genome-scale metabolic model of an organism or community that the file does not name. It holds 7 reactions and 9 genes.
The model file names no subsystems; reactions are grouped by the subsystem or pathway that their identifiers have in BiGG, VMH, KEGG or MetaCyc, so a group may be only a fragment of its pathway.

1. 1,3-propanediol dehydrogenase (13PPDH), EC 1.1.1.202
   3-Hydroxypropanal + H+ + NADH ⇌ 1,3-Propanediol + NAD+  (cytosol)
   Genes: k141_15_1 or k141_216_75

2. Isobutyryl-CoA mutase (IBTMr), EC 5.4.99.13
   Butanoyl-CoA ⇌ Isobutyryl-CoA  (cytosol)
   Genes: k141_93_72

3. Inositol 2-dehydrogenase (INS2D), EC 1.1.1.18
   Myo-Inositol + NAD+ → 2-Inosose + H+ + NADH  (cytosol)
   Genes: k141_145_4

4. 3-oxoacid CoA-transferase (Succinyl-CoA: acetoacetate) (OCOAT1), EC 2.8.3.5
   Acetoacetate + Succinyl-CoA ⇌ Acetoacetyl-CoA + Succinate  (cytosol)
   Genes: k141_40_53

5. Fumarate reductase / succinate dehydrogenase (irreversible) (periplasmic, membrane potential dissipating) (FRD2rpp)
   2 H+ [periplasm] + Menaquinone 8 [cytosol] + Succinate [cytosol] → Fumarate [cytosol] + 2 H+ [cytosol] + Menaquinol 8 [cytosol]
   Genes: k141_193_34 and k141_193_35 and k141_193_36

6. Pyruvate,phosphate dikinase. (PPDK), EC 2.7.9.1
   ATP + Phosphate + Pyruvate → AMP + H+ + Phosphoenolpyruvate + Diphosphate  (cytosol)
   Genes: k141_161_25

7. Vinylacetyl-CoA Delta-isomerase (VACOAI), EC 5.3.3.3
   Vinylacetyl-CoA ⇌ Crotonoyl-CoA  (cytosol)

Genes: k141_15_1, k141_216_75, k141_193_34, k141_193_35, k141_193_36, k141_93_72, k141_145_4, k141_40_53, k141_161_25